Cardiolipin Biosynthesis CL(18:0/16:1(9Z)/20:3(11Z,14Z,17Z)/18:1(9Z)) (SMP0212280)

Organism: Homo sapiens
Category: Metabolite Pathway / Metabolic

Description
Cardiolipin (CL) is an important component of the inner mitochondrial membrane where it constitutes about 20% of the total lipid composition. It is essential for the optimal function of numerous enzymes that are involved in mitochondrial energy metabolism (Wikipedia). Cardiolipin biosynthesis occurs mainly in the mitochondria, but there also exists an alternative synthesis route for CDP-diacylglycerol that takes place in the endoplasmic reticulum. This second route may supplement this pathway. All membrane-localized enzymes are coloured dark green in the image. First, dihydroxyacetone phosphate (or glycerone phosphate) from glycolysis is used by the cytosolic enzyme glycerol-3-phosphate dehydrogenase [NAD(+)] to synthesize sn-glycerol 3-phosphate. Second, the mitochondrial outer membrane enzyme glycerol-3-phosphate acyltransferase esterifies an acyl-group to the sn-1 position of sn-glycerol 3-phosphate to form 1-acyl-sn-glycerol 3-phosphate (lysophosphatidic acid or LPA). Third, the enzyme 1-acyl-sn-glycerol-3-phosphate acyltransferase converts LPA into phosphatidic acid (PA or 1,2-diacyl-sn-glycerol 3-phosphate) by esterifying an acyl-group to the sn-2 position of the glycerol backbone. PA is then transferred to the inner mitochondrial membrane to continue cardiolipin synthesis. Fourth, magnesium-dependent phosphatidate cytidylyltransferase catalyzes the conversion of PA into CDP-diacylglycerol. Fifth, CDP-diacylglycerol--glycerol-3-phosphate 3-phosphatidyltransferase synthesizes phosphatidylglycerophosphate (PGP). Sixth, phosphatidylglycerophosphatase and protein-tyrosine phosphatase dephosphorylates PGP to form phosphatidylglycerol (PG). Last, cardiolipin synthase catalyzes the synthesis of cardiolipin by transferring a phosphatidyl group from a second CDP-diacylglycerol to PG. It requires a divalent metal cation cofactor.

Proteins
Glycerol-3-phosphate dehydrogenase [NAD(+)], cytoplasmic (GPD1, P21695); 1-Acyl-sn-glycerol-3-phosphate acyltransferase epsilon (AGPAT5, Q9NUQ2); Phosphatidate cytidylyltransferase 2 (CDS2, O95674); CDP-diacylglycerol--glycerol-3-phosphate 3-phosphatidyltransferase, mitochondrial (PGS1, Q32NB8); Phosphatidylglycerophosphatase and protein-tyrosine phosphatase 1 (PTPMT1, Q8WUK0); Cardiolipin synthase (CRLS1, Q9UJA2); Glycerol-3-phosphate acyltransferase

Genes in the diagram
GPAM

Metabolites
CDP-DG(18:0/16:1(9Z)); Coenzyme A; Cytidine monophosphate; Cytidine triphosphate; Dihydroxyacetone phosphate; Glycerol 3-phosphate; Heptadecanoyl-CoA; Hydrogen Ion; LysoPA(18:0/0:0); NAD; NADH; PA(18:0/16:1(9Z)); Palmitoleyl-CoA; PG(16:0/16:0); PGP(18:0/16:1(9Z)); Phosphate; Pyrophosphate; Water

Reactions among these elements
1. Dihydroxyacetone phosphate + NADH => Glycerol 3-phosphate + NAD; catalyst: Glycerol-3-phosphate dehydrogenase [NAD(+)], cytoplasmic (GPD1)
2. LysoPA(18:0/0:0) + Palmitoleyl-CoA => PA(18:0/16:1(9Z)) + Coenzyme A; catalyst: 1-Acyl-sn-glycerol-3-phosphate acyltransferase epsilon (AGPAT5)
3. Cytidine triphosphate + PA(18:0/16:1(9Z)) => Pyrophosphate + CDP-DG(18:0/16:1(9Z)); catalyst: Phosphatidate cytidylyltransferase 2 (CDS2)
4. CDP-DG(18:0/16:1(9Z)) + Glycerol 3-phosphate => PGP(18:0/16:1(9Z)) + Cytidine monophosphate; catalyst: CDP-diacylglycerol--glycerol-3-phosphate 3-phosphatidyltransferase, mitochondrial (PGS1)

References
PMID 16678169, PMID 21173190, PMID 22409430, PMID 18238778, PMID 24549054, PMID 7772607, PMID 14702039, PMID 17974005